A KEGG organism pathway
Organism: Sphingomonas naphthae (Prokaryotes > Bacteria > Alphaproteobacteria > Sphingomonas)
The steps and any description are KEGG's general ones. This genome's genes are matched to them by orthology.

[Reaction sequence 1]
Step 1: Pyruvate => (S)-2-Acetolactate. (S)-2-Acetolactate + CO2 <=> 2 Pyruvate (R00226, EC 2.2.1.6). Catalysed by acetolactate synthase I/II/III large subunit: PQ455_04640, ilvB (PQ455_04730), PQ455_08115, PQ455_14965; acetolactate synthase I/III small subunit: ilvN (PQ455_14960).
Step 2: (S)-2-Acetolactate <=> 3-Hydroxy-3-methyl-2-oxobutanoic acid (R05071, EC 1.1.1.86). Catalysed by ketol-acid reductoisomerase: ilvC (PQ455_14955).
Step 3: 3-Hydroxy-3-methyl-2-oxobutanoic acid => (R)-2,3-Dihydroxy-3-methylbutanoate. (R)-2,3-Dihydroxy-3-methylbutanoate + NADP+ <=> 3-Hydroxy-3-methyl-2-oxobutanoic acid + NADPH + H+ (R04440, EC 1.1.1.86). Catalysed by ketol-acid reductoisomerase: ilvC.
- Alternative to steps 2-3: (S)-2-Acetolactate => (R)-2,3-Dihydroxy-3-methylbutanoate. (R)-2,3-Dihydroxy-3-methylbutanoate + NADP+ <=> (S)-2-Acetolactate + NADPH + H+ (R04439, EC 1.1.1.86). Catalysed by ketol-acid reductoisomerase: ilvC.
Step 4: (R)-2,3-Dihydroxy-3-methylbutanoate => 3-Methyl-2-oxobutanoic acid. (R)-2,3-Dihydroxy-3-methylbutanoate <=> 3-Methyl-2-oxobutanoic acid + H2O (R04441, EC 4.2.1.9). Catalysed by dihydroxy-acid dehydratase: PQ455_04350, ilvD (PQ455_09985).
Step 5: 3-Methyl-2-oxobutanoic acid <=> L-Valine. L-Valine + 2-Oxoglutarate <=> 3-Methyl-2-oxobutanoic acid + L-Glutamate (R01214, EC 2.6.1.42). Catalysed by branched-chain amino acid aminotransferase: PQ455_00880.
Step 6: New starting compound: 2-Oxobutanoate => (S)-2-Aceto-2-hydroxybutanoate. Pyruvate + 2-Oxobutanoate <=> (S)-2-Aceto-2-hydroxybutanoate + CO2 (R08648, EC 2.2.1.6). Catalysed by acetolactate synthase I/II/III large subunit: PQ455_04640, ilvB, PQ455_08115, PQ455_14965; acetolactate synthase I/III small subunit: ilvN.
Step 7: (S)-2-Aceto-2-hydroxybutanoate <=> (R)-3-Hydroxy-3-methyl-2-oxopentanoate (R05069, EC 1.1.1.86). Catalysed by ketol-acid reductoisomerase: ilvC.
Step 8: (R)-3-Hydroxy-3-methyl-2-oxopentanoate => (R)-2,3-Dihydroxy-3-methylpentanoate. (R)-2,3-Dihydroxy-3-methylpentanoate + NADP+ <=> (R)-3-Hydroxy-3-methyl-2-oxopentanoate + NADPH + H+ (R05068, EC 1.1.1.86). Catalysed by ketol-acid reductoisomerase: ilvC.
Step 9: (R)-2,3-Dihydroxy-3-methylpentanoate => (S)-3-Methyl-2-oxopentanoic acid. (R)-2,3-Dihydroxy-3-methylpentanoate <=> (S)-3-Methyl-2-oxopentanoic acid + H2O (R05070, EC 4.2.1.9). Catalysed by dihydroxy-acid dehydratase: PQ455_04350, ilvD.
Step 10: (S)-3-Methyl-2-oxopentanoic acid <=> L-Isoleucine. L-Isoleucine + 2-Oxoglutarate <=> (S)-3-Methyl-2-oxopentanoic acid + L-Glutamate (R02199, EC 2.6.1.42). Catalysed by branched-chain amino acid aminotransferase: PQ455_00880.

[Reaction sequence 2]
Step 1: L-Aspartate => 4-Phospho-L-aspartate. ATP + L-Aspartate <=> ADP + 4-Phospho-L-aspartate (R00480, EC 2.7.2.4). Catalysed by aspartate kinase: PQ455_08280.
Step 2: 4-Phospho-L-aspartate => L-Aspartate 4-semialdehyde. L-Aspartate 4-semialdehyde + Orthophosphate + NADP+ <=> 4-Phospho-L-aspartate + NADPH + H+ (R02291, EC 1.2.1.11). Catalysed by aspartate-semialdehyde dehydrogenase: PQ455_05220.
Step 3: L-Aspartate 4-semialdehyde => (2S,4S)-4-Hydroxy-2,3,4,5-tetrahydrodipicolinate. L-Aspartate 4-semialdehyde + Pyruvate <=> (2S,4S)-4-Hydroxy-2,3,4,5-tetrahydrodipicolinate + H2O (R10147, EC 4.3.3.7). Catalysed by 4-hydroxy-tetrahydrodipicolinate synthase: dapA (PQ455_06600).
Step 4: (2S,4S)-4-Hydroxy-2,3,4,5-tetrahydrodipicolinate => 2,3,4,5-Tetrahydrodipicolinate. 2,3,4,5-Tetrahydrodipicolinate + NAD+ + H2O <=> (2S,4S)-4-Hydroxy-2,3,4,5-tetrahydrodipicolinate + NADH + H+ (R04198, EC 1.17.1.8). Catalysed by 4-hydroxy-tetrahydrodipicolinate reductase: dapB (PQ455_05555). Alternatively: 2,3,4,5-Tetrahydrodipicolinate + NADP+ + H2O <=> (2S,4S)-4-Hydroxy-2,3,4,5-tetrahydrodipicolinate + NADPH + H+ (R04199, EC 1.17.1.8). Catalysed by 4-hydroxy-tetrahydrodipicolinate reductase: dapB.
Step 5: 2,3,4,5-Tetrahydrodipicolinate => N-Succinyl-2-L-amino-6-oxoheptanedioate. Succinyl-CoA + 2,3,4,5-Tetrahydrodipicolinate + H2O <=> CoA + N-Succinyl-2-L-amino-6-oxoheptanedioate (R04365, EC 2.3.1.117). Catalysed by 2,3,4,5-tetrahydropyridine-2,6-dicarboxylate N-succinyltransferase: dapD (PQ455_00505).
Step 6: N-Succinyl-2-L-amino-6-oxoheptanedioate => N-Succinyl-LL-2,6-diaminoheptanedioate. N-Succinyl-LL-2,6-diaminoheptanedioate + 2-Oxoglutarate <=> N-Succinyl-2-L-amino-6-oxoheptanedioate + L-Glutamate (R04475, EC 2.6.1.17). Catalysed by acetylornithine/N-succinyldiaminopimelate aminotransferase: PQ455_11945; N-succinyldiaminopimelate aminotransferase: PQ455_09745.
Step 7: N-Succinyl-LL-2,6-diaminoheptanedioate => LL-2,6-Diaminoheptanedioate. N-Succinyl-LL-2,6-diaminoheptanedioate + H2O <=> Succinate + LL-2,6-Diaminoheptanedioate (R02734, EC 3.5.1.18). Catalysed by succinyl-diaminopimelate desuccinylase: dapE (PQ455_17220).
Step 8: LL-2,6-Diaminoheptanedioate <=> meso-2,6-Diaminoheptanedioate (R02735, EC 5.1.1.7). Catalysed by diaminopimelate epimerase: dapF (PQ455_03595).
Step 9: meso-2,6-Diaminoheptanedioate => L-Lysine. meso-2,6-Diaminoheptanedioate <=> L-Lysine + CO2 (R00451, EC 4.1.1.20). Catalysed by diaminopimelate decarboxylase: lysA (PQ455_00535).

[Reaction sequence 3]
Step 1: 5-Phospho-alpha-D-ribose 1-diphosphate => 1-(5-Phospho-D-ribosyl)-ATP. 1-(5-Phospho-D-ribosyl)-ATP + Diphosphate <=> ATP + 5-Phospho-alpha-D-ribose 1-diphosphate (R01071, EC 2.4.2.17). Catalysed by ATP phosphoribosyltransferase: hisG (PQ455_01100); ATP phosphoribosyltransferase regulatory subunit: PQ455_06950.
Step 2: 1-(5-Phospho-D-ribosyl)-ATP => Phosphoribosyl-AMP. 1-(5-Phospho-D-ribosyl)-ATP + H2O <=> Phosphoribosyl-AMP + Diphosphate (R04035, EC 3.6.1.31). Catalysed by phosphoribosyl-ATP pyrophosphohydrolase: PQ455_14105.
Step 3: Phosphoribosyl-AMP => 5-(5-Phospho-D-ribosylaminoformimino)-1-(5-phosphoribosyl)-imidazole-4-carboxamide. Phosphoribosyl-AMP + H2O <=> 5-(5-Phospho-D-ribosylaminoformimino)-1-(5-phosphoribosyl)-imidazole-4-carboxamide (R04037, EC 3.5.4.19). Catalysed by phosphoribosyl-AMP cyclohydrolase: hisI (PQ455_12770).
Step 4: 5-(5-Phospho-D-ribosylaminoformimino)-1-(5-phosphoribosyl)-imidazole-4-carboxamide <=> N-(5'-Phospho-D-1'-ribulosylformimino)-5-amino-1-(5''-phospho-D-ribosyl)-4-imidazolecarboxamide (R04640, EC 5.3.1.16). Catalysed by phosphoribosylformimino-5-aminoimidazole carboxamide ribotide isomerase: hisA (PQ455_14115).
Step 5: N-(5'-Phospho-D-1'-ribulosylformimino)-5-amino-1-(5''-phospho-D-ribosyl)-4-imidazolecarboxamide => D-erythro-1-(Imidazol-4-yl)glycerol 3-phosphate. N-(5'-Phospho-D-1'-ribulosylformimino)-5-amino-1-(5''-phospho-D-ribosyl)-4-imidazolecarboxamide + L-Glutamine <=> D-erythro-1-(Imidazol-4-yl)glycerol 3-phosphate + 1-(5'-Phosphoribosyl)-5-amino-4-imidazolecarboxamide + L-Glutamate (R04558, EC 4.3.2.10). Catalysed by imidazole glycerol-phosphate synthase subunit HisF: hisF (PQ455_14110); imidazole glycerol-phosphate synthase subunit HisH: hisH (PQ455_14120).
Step 6: D-erythro-1-(Imidazol-4-yl)glycerol 3-phosphate => 3-(Imidazol-4-yl)-2-oxopropyl phosphate. D-erythro-1-(Imidazol-4-yl)glycerol 3-phosphate <=> 3-(Imidazol-4-yl)-2-oxopropyl phosphate + H2O (R03457, EC 4.2.1.19). Catalysed by imidazoleglycerol-phosphate dehydratase: hisB (PQ455_14125).
Step 7: 3-(Imidazol-4-yl)-2-oxopropyl phosphate => L-Histidinol phosphate. L-Histidinol phosphate + 2-Oxoglutarate <=> 3-(Imidazol-4-yl)-2-oxopropyl phosphate + L-Glutamate (R03243, EC 2.6.1.9). Catalysed by histidinol-phosphate aminotransferase: PQ455_00070, PQ455_00860, hisC (PQ455_01015).
Step 8: L-Histidinol phosphate => L-Histidinol. L-Histidinol phosphate + H2O <=> L-Histidinol + Orthophosphate (R03013, EC 3.1.3.15). Catalysed by histidinol-phosphatase: hisN (PQ455_15290).
Step 9: L-Histidinol => L-Histidinal. L-Histidinol + NAD+ <=> L-Histidinal + NADH + H+ (R03012, EC 1.1.1.23). Catalysed by histidinol dehydrogenase: hisD (PQ455_01095).
Step 10: L-Histidinal => L-Histidine. L-Histidinal + H2O + NAD+ <=> L-Histidine + NADH + H+ (R01163, EC 1.1.1.23). Catalysed by histidinol dehydrogenase: hisD.

[Reaction sequence 4]
Step 1: Phosphoenolpyruvate + D-Erythrose 4-phosphate => 2-Dehydro-3-deoxy-D-arabino-heptonate 7-phosphate. Phosphoenolpyruvate + D-Erythrose 4-phosphate + H2O <=> 2-Dehydro-3-deoxy-D-arabino-heptonate 7-phosphate + Orthophosphate (R01826, EC 2.5.1.54). Catalysed by 3-deoxy-7-phosphoheptulonate synthase: PQ455_09075.
Step 2: 2-Dehydro-3-deoxy-D-arabino-heptonate 7-phosphate => 3-Dehydroquinate. 2-Dehydro-3-deoxy-D-arabino-heptonate 7-phosphate <=> 3-Dehydroquinate + Orthophosphate (R03083, EC 4.2.3.4). Catalysed by 3-dehydroquinate synthase: aroB (PQ455_11595).
Step 3: 3-Dehydroquinate => 3-Dehydroshikimate. 3-Dehydroquinate <=> 3-Dehydroshikimate + H2O (R03084, EC 4.2.1.10). Catalysed by 3-dehydroquinate dehydratase II: aroQ (PQ455_09875), aroQ (PQ455_14655).
Step 4: 3-Dehydroshikimate => Shikimate. Shikimate + NADP+ <=> 3-Dehydroshikimate + NADPH + H+ (R02413, EC 1.1.1.25). Catalysed by shikimate dehydrogenase: aroE (PQ455_16960).
Step 5: Shikimate => Shikimate 3-phosphate. ATP + Shikimate <=> ADP + Shikimate 3-phosphate (R02412, EC 2.7.1.71). Catalysed by shikimate kinase: PQ455_11590.
Step 6: Shikimate 3-phosphate => 5-O-(1-Carboxyvinyl)-3-phosphoshikimate. Phosphoenolpyruvate + Shikimate 3-phosphate <=> Orthophosphate + 5-O-(1-Carboxyvinyl)-3-phosphoshikimate (R03460, EC 2.5.1.19). Catalysed by 3-phosphoshikimate 1-carboxyvinyltransferase: aroA (PQ455_06145).
Step 7: 5-O-(1-Carboxyvinyl)-3-phosphoshikimate => Chorismate. 5-O-(1-Carboxyvinyl)-3-phosphoshikimate <=> Chorismate + Orthophosphate (R01714, EC 4.2.3.5). Catalysed by chorismate synthase: aroC (PQ455_18255).

[Reaction sequence 5]
Step 1: Chorismate => Anthranilate. Chorismate + Ammonia <=> Anthranilate + Pyruvate + H2O (R00985, EC 4.1.3.27). Catalysed by anthranilate synthase component I: trpE (PQ455_06870); anthranilate synthase component II: PQ455_08800. Alternatively: Chorismate + L-Glutamine <=> Anthranilate + Pyruvate + L-Glutamate (R00986, EC 4.1.3.27). Catalysed by anthranilate synthase component I: trpE; anthranilate synthase component II: PQ455_08800.
Step 2: Anthranilate => N-(5-Phospho-D-ribosyl)anthranilate. N-(5-Phospho-D-ribosyl)anthranilate + Diphosphate <=> Anthranilate + 5-Phospho-alpha-D-ribose 1-diphosphate (R01073, EC 2.4.2.18). Catalysed by anthranilate phosphoribosyltransferase: trpD (PQ455_08805).
Step 3: N-(5-Phospho-D-ribosyl)anthranilate <=> 1-(2-Carboxyphenylamino)-1-deoxy-D-ribulose 5-phosphate (R03509, EC 5.3.1.24). Catalysed by phosphoribosylanthranilate isomerase: PQ455_08740.
Step 4: 1-(2-Carboxyphenylamino)-1-deoxy-D-ribulose 5-phosphate => Indoleglycerol phosphate. 1-(2-Carboxyphenylamino)-1-deoxy-D-ribulose 5-phosphate <=> Indoleglycerol phosphate + CO2 + H2O (R03508, EC 4.1.1.48). Catalysed by indole-3-glycerol phosphate synthase: trpC (PQ455_08810).
Step 5: Indoleglycerol phosphate => L-Tryptophan. L-Serine + Indoleglycerol phosphate <=> L-Tryptophan + D-Glyceraldehyde 3-phosphate + H2O (R02722, EC 4.2.1.20). Catalysed by tryptophan synthase alpha chain: trpA (PQ455_08750); tryptophan synthase beta chain: trpB (PQ455_08745).

[Reaction sequence 6]
Step 1: L-Glutamate => N-Acetyl-L-glutamate. Acetyl-CoA + L-Glutamate <=> CoA + N-Acetyl-L-glutamate (R00259, EC 2.3.1.1). Catalysed by glutamate N-acetyltransferase / amino-acid N-acetyltransferase: argJ (PQ455_08075).
Step 2: N-Acetyl-L-glutamate => N-Acetyl-L-glutamate 5-phosphate. ATP + N-Acetyl-L-glutamate <=> ADP + N-Acetyl-L-glutamate 5-phosphate (R02649, EC 2.7.2.8). Catalysed by acetylglutamate kinase: argB (PQ455_16275).
Step 3: N-Acetyl-L-glutamate 5-phosphate => N-Acetyl-L-glutamate 5-semialdehyde. N-Acetyl-L-glutamate 5-semialdehyde + Orthophosphate + NADP+ <=> N-Acetyl-L-glutamate 5-phosphate + NADPH + H+ (R03443, EC 1.2.1.38). Catalysed by N-acetyl-gamma-glutamyl-phosphate reductase: argC (PQ455_05170).
Step 4: N-Acetyl-L-glutamate 5-semialdehyde => N-Acetylornithine. N-Acetylornithine + 2-Oxoglutarate <=> N-Acetyl-L-glutamate 5-semialdehyde + L-Glutamate (R02283, EC 2.6.1.11). Catalysed by acetylornithine/N-succinyldiaminopimelate aminotransferase: PQ455_11945.
Step 5: N-Acetylornithine => L-Ornithine. N-Acetylornithine + H2O <=> Acetate + L-Ornithine (R00669, EC 3.5.1.16). Catalysed by acetylornithine deacetylase: argE (PQ455_15800). Alternatively: N-Acetylornithine + L-Glutamate <=> L-Ornithine + N-Acetyl-L-glutamate (R02282, EC 2.3.1.35). Catalysed by glutamate N-acetyltransferase / amino-acid N-acetyltransferase: argJ.

[Reaction sequence 7]
Step 1: Glycerone phosphate <=> D-Glyceraldehyde 3-phosphate. D-Glyceraldehyde 3-phosphate <=> Glycerone phosphate (R01015, EC 5.3.1.1). Catalysed by triosephosphate isomerase (TIM): tpiA (PQ455_06880).
Step 2: D-Glyceraldehyde 3-phosphate <=> 3-Phospho-D-glyceroyl phosphate. D-Glyceraldehyde 3-phosphate + Orthophosphate + NAD+ <=> 3-Phospho-D-glyceroyl phosphate + NADH + H+ (R01061, EC 1.2.1.12). Catalysed by glyceraldehyde 3-phosphate dehydrogenase (phosphorylating): gap (PQ455_06240).
Step 3: 3-Phospho-D-glyceroyl phosphate <=> 3-Phospho-D-glycerate. ATP + 3-Phospho-D-glycerate <=> ADP + 3-Phospho-D-glyceroyl phosphate (R01512, EC 2.7.2.3). Catalysed by phosphoglycerate kinase: PQ455_06250.
Step 4: 3-Phospho-D-glycerate <=> 2-Phospho-D-glycerate. 2-Phospho-D-glycerate <=> 3-Phospho-D-glycerate (R01518, EC 5.4.2.11). Catalysed by 2,3-bisphosphoglycerate-dependent phosphoglycerate mutase: gpmA (PQ455_17765); 2,3-bisphosphoglycerate-dependent phosphoglycerate mutase: PQ455_08255.
Step 5: 2-Phospho-D-glycerate <=> Phosphoenolpyruvate. 2-Phospho-D-glycerate <=> Phosphoenolpyruvate + H2O (R00658, EC 4.2.1.11). Catalysed by enolase 1/2/3: eno (PQ455_18530).
Step 6: Phosphoenolpyruvate => Pyruvate. ATP + Pyruvate <=> ADP + Phosphoenolpyruvate (R00200, EC 2.7.1.40). Catalysed by pyruvate kinase: pyk (PQ455_13085).

[Reaction sequence 8]
Step 1: L-Aspartate => 4-Phospho-L-aspartate. Reaction R00480 (PQ455_08280), as in step 1 of reaction sequence 2.
Step 2: 4-Phospho-L-aspartate => L-Aspartate 4-semialdehyde. Reaction R02291 (PQ455_05220), as in step 2 of reaction sequence 2.
Step 3: L-Aspartate 4-semialdehyde => L-Homoserine. L-Homoserine + NAD+ <=> L-Aspartate 4-semialdehyde + NADH + H+ (R01773, EC 1.1.1.3). Catalysed by homoserine dehydrogenase: PQ455_14405. Alternatively: L-Homoserine + NADP+ <=> L-Aspartate 4-semialdehyde + NADPH + H+ (R01775, EC 1.1.1.3). Catalysed by homoserine dehydrogenase: PQ455_14405.
Step 4: L-Homoserine => O-Phospho-L-homoserine. ATP + L-Homoserine <=> ADP + O-Phospho-L-homoserine (R01771, EC 2.7.1.39). Catalysed by homoserine kinase type II: thrB (PQ455_09345).
Step 5: O-Phospho-L-homoserine => L-Threonine. O-Phospho-L-homoserine + H2O <=> L-Threonine + Orthophosphate (R01466, EC 4.2.3.1). Catalysed by threonine synthase: PQ455_09440, thrC (PQ455_15420).

[Reaction sequence 9]
Step 1: D-Fructose 6-phosphate + D-Glyceraldehyde 3-phosphate <=> D-Erythrose 4-phosphate + D-Xylulose 5-phosphate (R01067, EC 2.2.1.1). Catalysed by transketolase: tkt (PQ455_06235).
Step 2: D-Erythrose 4-phosphate + D-Fructose 6-phosphate <=> Sedoheptulose 7-phosphate + D-Glyceraldehyde 3-phosphate. Sedoheptulose 7-phosphate + D-Glyceraldehyde 3-phosphate <=> D-Erythrose 4-phosphate + D-Fructose 6-phosphate (R08575, EC 2.2.1.2). Catalysed by transaldolase: fsa (PQ455_06650).
Step 3: Sedoheptulose 7-phosphate + D-Glyceraldehyde 3-phosphate <=> D-Ribose 5-phosphate + D-Xylulose 5-phosphate (R01641, EC 2.2.1.1). Catalysed by transketolase: tkt.
Step 4: D-Xylulose 5-phosphate <=> D-Ribulose 5-phosphate. D-Ribulose 5-phosphate <=> D-Xylulose 5-phosphate (R01529, EC 5.1.3.1). Catalysed by ribulose-phosphate 3-epimerase: rpe (PQ455_16440).
Step 5: D-Ribulose 5-phosphate <=> D-Ribose 5-phosphate. D-Ribose 5-phosphate <=> D-Ribulose 5-phosphate (R01056, EC 5.3.1.6). Catalysed by ribose 5-phosphate isomerase B: rpiB (PQ455_05715).

[Reaction sequence 10]
Step 1: 3-Phospho-D-glycerate <=> 3-Phosphonooxypyruvate. 3-Phospho-D-glycerate + NAD+ <=> 3-Phosphonooxypyruvate + NADH + H+ (R01513, EC 1.1.1.95). Catalysed by D-3-phosphoglycerate dehydrogenase / 2-oxoglutarate reductase: serA (PQ455_06940).
Step 2: 3-Phosphonooxypyruvate <=> O-Phospho-L-serine. O-Phospho-L-serine + 2-Oxoglutarate <=> 3-Phosphonooxypyruvate + L-Glutamate (R04173, EC 2.6.1.52). Catalysed by phosphoserine aminotransferase: PQ455_06935.
Step 3: O-Phospho-L-serine => L-Serine. O-Phospho-L-serine + H2O <=> L-Serine + Orthophosphate (R00582, EC 3.1.3.3). Catalysed by phosphoserine phosphatase: serB (PQ455_14975).

[Reaction sequence 11]
Step 1: Oxaloacetate + Acetyl-CoA => Citrate. Citrate + CoA <=> Acetyl-CoA + H2O + Oxaloacetate (R00351, EC 2.3.3.1). Catalysed by citrate synthase: PQ455_09015.
Step 2: Citrate => Isocitrate. Citrate <=> cis-Aconitate + H2O (R01325, EC 4.2.1.3). Catalysed by aconitate hydratase: acnA (PQ455_18395); aconitate hydratase 2 / 2-methylisocitrate dehydratase: PQ455_16050. Then: Isocitrate <=> cis-Aconitate + H2O (R01900, EC 4.2.1.3). Catalysed by aconitate hydratase: acnA; aconitate hydratase 2 / 2-methylisocitrate dehydratase: PQ455_16050. Alternatively: Citrate <=> Isocitrate (R01324, EC 4.2.1.3). Catalysed by aconitate hydratase: acnA; aconitate hydratase 2 / 2-methylisocitrate dehydratase: PQ455_16050.
Step 3: Isocitrate => 2-Oxoglutarate. Isocitrate + NADP+ <=> Oxalosuccinate + NADPH + H+ (R01899, EC 1.1.1.42). Catalysed by isocitrate dehydrogenase: PQ455_07670. Then: Oxalosuccinate <=> 2-Oxoglutarate + CO2 (R00268, EC 1.1.1.42). Catalysed by isocitrate dehydrogenase: PQ455_07670. Alternatively: Isocitrate + NADP+ <=> 2-Oxoglutarate + CO2 + NADPH + H+ (R00267, EC 1.1.1.42). Catalysed by isocitrate dehydrogenase: PQ455_07670.

[Reaction sequence 12]
Step 1: L-Glutamate => L-Glutamyl 5-phosphate. ATP + L-Glutamate <=> ADP + L-Glutamyl 5-phosphate (R00239, EC 2.7.2.11). Catalysed by glutamate 5-kinase: proB (PQ455_14170).
Step 2: L-Glutamyl 5-phosphate => L-Glutamate 5-semialdehyde. L-Glutamate 5-semialdehyde + Orthophosphate + NADP+ <=> L-Glutamyl 5-phosphate + NADPH + H+ (R03313, EC 1.2.1.41). Catalysed by glutamate-5-semialdehyde dehydrogenase: PQ455_10655.
Step 3: L-Glutamate 5-semialdehyde => (S)-1-Pyrroline-5-carboxylate. L-Glutamate 5-semialdehyde <=> (S)-1-Pyrroline-5-carboxylate + H2O (R03314). Non-enzymatic.
Step 4: (S)-1-Pyrroline-5-carboxylate => L-Proline. L-Proline + NADP+ <=> (S)-1-Pyrroline-5-carboxylate + NADPH + H+ (R01251, EC 1.5.1.2). Catalysed by pyrroline-5-carboxylate reductase: proC (PQ455_03515).

[Reaction sequence 13]
Step 1: Carbamoyl phosphate + L-Ornithine => L-Citrulline. Carbamoyl phosphate + L-Ornithine <=> Orthophosphate + L-Citrulline (R01398, EC 2.1.3.3). Catalysed by ornithine carbamoyltransferase: argF (PQ455_11940).
Step 2: L-Citrulline + L-Aspartate => N-(L-Arginino)succinate. ATP + L-Citrulline + L-Aspartate <=> AMP + Diphosphate + N-(L-Arginino)succinate (R01954, EC 6.3.4.5). Catalysed by argininosuccinate synthase: PQ455_17740.
Step 3: N-(L-Arginino)succinate => L-Arginine + Fumarate. N-(L-Arginino)succinate <=> Fumarate + L-Arginine (R01086, EC 4.3.2.1). Catalysed by argininosuccinate lyase: argH (PQ455_00525).

[Reaction sequence 14]
Step 1: L-Serine => O-Acetyl-L-serine. L-Serine + Acetyl-CoA <=> O-Acetyl-L-serine + CoA (R00586, EC 2.3.1.30). Catalysed by serine O-acetyltransferase: PQ455_05655, PQ455_09435.
Step 2: O-Acetyl-L-serine + Hydrogen sulfide => L-Cysteine. O-Acetyl-L-serine + Hydrogen sulfide <=> L-Cysteine + Acetate (R00897, EC 2.5.1.47). Catalysed by cysteine synthase: cysK (PQ455_05050), PQ455_13885.

[Reaction sequence 15 (genes listed for only part of it)]
Step 1: L-Aspartate => 4-Phospho-L-aspartate. Reaction R00480 (PQ455_08280), as in step 1 of reaction sequence 2.
Step 2: 4-Phospho-L-aspartate => L-Aspartate 4-semialdehyde. Reaction R02291 (PQ455_05220), as in step 2 of reaction sequence 2.
Step 3: L-Aspartate 4-semialdehyde => L-Homoserine. Reaction R01773 (PQ455_14405), as in step 3 of reaction sequence 8. Alternatively: Reaction R01775 (PQ455_14405), as in step 3 of reaction sequence 8.
Step 4: L-Homoserine => O-Succinyl-L-homoserine. Succinyl-CoA + L-Homoserine <=> CoA + O-Succinyl-L-homoserine (R01777, EC 2.3.1.46). Catalysed by homoserine O-acetyltransferase/O-succinyltransferase: PQ455_01010, PQ455_05095, PQ455_11395.
Step 5: O-Succinyl-L-homoserine => L-Cystathionine. Reaction R03260. No gene is listed for this step.
Step 6: From the product of step 3: L-Homoserine => O-Phospho-L-homoserine. Reaction R01771 (thrB), as in step 4 of reaction sequence 8.
Step 7: O-Phospho-L-homoserine => L-Cystathionine. Reaction R13363. No gene is listed for this step.
Step 8: L-Cystathionine => L-Homocysteine. L-Cystathionine + H2O <=> L-Homocysteine + Ammonia + Pyruvate (R01286, EC 4.4.1.13). Catalysed by cysteine-S-conjugate beta-lyase: metC (PQ455_18470).
Step 9: L-Homocysteine => L-Methionine. 5-Methyltetrahydrofolate + L-Homocysteine <=> Tetrahydrofolate + L-Methionine (R00946, EC 2.1.1.13). Catalysed by 5-methyltetrahydrofolate--homocysteine methyltransferase: PQ455_03150, metH (PQ455_03155).

[Reaction sequence 16]
Step 1: Chorismate <=> Prephenate (R01715, EC 5.4.99.5). Catalysed by chorismate mutase: PQ455_02070.
Step 2: Prephenate => Phenylpyruvate. Prephenate <=> Phenylpyruvate + H2O + CO2 (R01373, EC 4.2.1.51). Catalysed by prephenate dehydratase: PQ455_00885.
Step 3: Phenylpyruvate => L-Phenylalanine. L-Phenylalanine + 2-Oxoglutarate <=> Phenylpyruvate + L-Glutamate (R00694, EC 2.6.1.1, 2.6.1.9). Catalysed by aspartate aminotransferase: PQ455_16260; histidinol-phosphate aminotransferase: PQ455_00070, PQ455_00860, hisC.

[Reaction sequence 17 (genes listed for only part of it)]
Step 1: Pyruvate => (R)-2-Methylmalate. Reaction R07399. No gene is listed for this step.
Step 2: (R)-2-Methylmalate => 2-Methylmaleate. (R)-2-Methylmalate <=> 2-Methylmaleate + H2O (R03896, EC 4.2.1.35). Catalysed by 3-isopropylmalate/(R)-2-methylmalate dehydratase large subunit: PQ455_04325, leuC (PQ455_06030); 3-isopropylmalate/(R)-2-methylmalate dehydratase small subunit: leuD (PQ455_04330), leuD (PQ455_06050).
Step 3: 2-Methylmaleate => D-erythro-3-Methylmalate. 2-Methylmaleate + H2O <=> D-erythro-3-Methylmalate (R03898, EC 4.2.1.35). Catalysed by 3-isopropylmalate/(R)-2-methylmalate dehydratase large subunit: PQ455_04325, leuC; 3-isopropylmalate/(R)-2-methylmalate dehydratase small subunit: leuD.
Step 4: D-erythro-3-Methylmalate => 2-Oxobutanoate. 2-Oxobutanoate + CO2 + NADH + H+ <=> D-erythro-3-Methylmalate + NAD+ (R00994, EC 1.1.1.85). Catalysed by 3-isopropylmalate dehydrogenase: leuB (PQ455_03160).

[Further reactions]
- N-Acetyl-L-citrulline => L-Citrulline. N-Acetyl-L-citrulline + H2O <=> Acetate + L-Citrulline (R09107, EC 3.5.1.16). Catalysed by acetylornithine deacetylase: argE.
- L-Threonine => 2-Oxobutanoate. L-Threonine <=> 2-Oxobutanoate + Ammonia (R00996, EC 4.3.1.19). Catalysed by threonine dehydratase: PQ455_16345, PQ455_18180.
- L-Methionine => S-Adenosyl-L-methionine. Orthophosphate + Diphosphate + S-Adenosyl-L-methionine <=> ATP + L-Methionine + H2O (R00177, EC 2.5.1.6). Catalysed by S-adenosylmethionine synthetase: metK (PQ455_14785).
- S-Adenosyl-L-homocysteine => S-Ribosyl-L-homocysteine. S-Adenosyl-L-homocysteine + H2O <=> S-Ribosyl-L-homocysteine + Adenine (R00194, EC 3.2.2.9). Catalysed by adenosylhomocysteine nucleosidase: PQ455_05745, PQ455_10215.
- D-Fructose 6-phosphate <=> D-Fructose 1,6-bisphosphate. ATP + D-Fructose 6-phosphate <=> ADP + D-Fructose 1,6-bisphosphate (R00756, EC 2.7.1.11). Catalysed by ATP-dependent phosphofructokinase / diphosphate-dependent phosphofructokinase: PQ455_01050.
- D-Fructose 1,6-bisphosphate <=> D-Glyceraldehyde 3-phosphate. D-Fructose 1,6-bisphosphate <=> Glycerone phosphate + D-Glyceraldehyde 3-phosphate (R01068, EC 4.1.2.13). Catalysed by fructose-bisphosphate aldolase, class I: PQ455_06260.
- Prephenate => 3-(4-Hydroxyphenyl)pyruvate. Prephenate + NAD+ <=> 3-(4-Hydroxyphenyl)pyruvate + CO2 + NADH + H+ (R01728, EC 1.3.1.12). Catalysed by cyclohexadieny/prephenate dehydrogenase: PQ455_01020.
- 3-(4-Hydroxyphenyl)pyruvate => L-Tyrosine. L-Tyrosine + 2-Oxoglutarate <=> 3-(4-Hydroxyphenyl)pyruvate + L-Glutamate (R00734, EC 2.6.1.1, 2.6.1.9). Catalysed by aspartate aminotransferase: PQ455_16260; histidinol-phosphate aminotransferase: PQ455_00070, PQ455_00860, hisC.
- L-Arogenate => L-Tyrosine. L-Arogenate + NAD+ <=> L-Tyrosine + CO2 + NADH + H+ (R00732, EC 1.3.1.43). Catalysed by cyclohexadieny/prephenate dehydrogenase: PQ455_01020.
- L-Arogenate => L-Phenylalanine. L-Arogenate <=> L-Phenylalanine + H2O + CO2 (R00691, EC 4.2.1.51). Catalysed by prephenate dehydratase: PQ455_00885.
- D-Ribose 5-phosphate => 5-Phospho-alpha-D-ribose 1-diphosphate. ATP + D-Ribose 5-phosphate <=> AMP + 5-Phospho-alpha-D-ribose 1-diphosphate (R01049, EC 2.7.6.1). Catalysed by ribose-phosphate pyrophosphokinase: PQ455_15295.
- 3-Methyl-2-oxobutanoic acid => alpha-Isopropylmalate. alpha-Isopropylmalate + CoA <=> Acetyl-CoA + 3-Methyl-2-oxobutanoic acid + H2O (R01213, EC 2.3.3.13). Catalysed by 2-isopropylmalate synthase: PQ455_14255.
- alpha-Isopropylmalate => (2R,3S)-3-Isopropylmalate. (2R,3S)-3-Isopropylmalate <=> alpha-Isopropylmalate (R10170, EC 4.2.1.33). Catalysed by 3-isopropylmalate/(R)-2-methylmalate dehydratase large subunit: PQ455_04325, leuC; 3-isopropylmalate/(R)-2-methylmalate dehydratase small subunit: leuD.
- (2R,3S)-3-Isopropylmalate => 4-Methyl-2-oxopentanoate. (2R,3S)-3-Isopropylmalate + NAD+ <=> 4-Methyl-2-oxopentanoate + CO2 + NADH + H+ (R10052, EC 1.1.1.85). Catalysed by 3-isopropylmalate dehydrogenase: leuB.
- L-Aspartate <=> Oxaloacetate. L-Aspartate + 2-Oxoglutarate <=> Oxaloacetate + L-Glutamate (R00355, EC 2.6.1.1). Catalysed by aspartate aminotransferase: PQ455_16260.
- L-Glutamate => L-Glutamine. ATP + L-Glutamate + Ammonia <=> ADP + Orthophosphate + L-Glutamine (R00253, EC 6.3.1.2). Catalysed by glutamine synthetase: glnA (PQ455_12165).
- L-Glutamine => L-Glutamate. 2 L-Glutamate + NADP+ <=> L-Glutamine + 2-Oxoglutarate + NADPH + H+ (R00114, EC 1.4.1.13). Catalysed by glutamate synthase (NADPH) large chain: gltB (PQ455_02990); glutamate synthase (NADPH) small chain: PQ455_02965.
- L-Threonine <=> Glycine. L-Threonine <=> Glycine + Acetaldehyde (R00751, EC 4.1.2.48). Catalysed by threonine aldolase: PQ455_09360.
- Glycine <=> L-Serine. 5,10-Methylenetetrahydrofolate + Glycine + H2O <=> Tetrahydrofolate + L-Serine (R00945, EC 2.1.2.1). Catalysed by glycine hydroxymethyltransferase: PQ455_05710.
- L-Serine => Pyruvate. L-Serine <=> Pyruvate + Ammonia (R00220, EC 4.3.1.17, 4.3.1.19). Catalysed by L-serine dehydratase: PQ455_17660; threonine dehydratase: PQ455_16345, PQ455_18180.
- (S)-1-Pyrroline-5-carboxylate => L-Proline. L-Proline + NAD+ <=> (S)-1-Pyrroline-5-carboxylate + NADH + H+ (R01248, EC 1.5.1.2). Catalysed by pyrroline-5-carboxylate reductase: proC.
- O-Phospho-L-serine => L-Cysteine. O-Phospho-L-serine + Hydrogen sulfide <=> L-Cysteine + Orthophosphate (R07274, EC 2.5.1.47). Catalysed by cysteine synthase: cysK, PQ455_13885.
- L-Phenylalanine => L-Tyrosine. Tetrahydrobiopterin + L-Phenylalanine + Oxygen <=> Dihydrobiopterin + L-Tyrosine + H2O (R01795, EC 1.14.16.1). Catalysed by phenylalanine-4-hydroxylase: phhA (PQ455_11975).
- L-Histidinol => L-Histidine. L-Histidinol + 2 NAD+ + H2O <=> L-Histidine + 2 NADH + 2 H+ (R01158, EC 1.1.1.23). Catalysed by histidinol dehydrogenase: hisD.
- L-Leucine <=> 4-Methyl-2-oxopentanoate. L-Leucine + 2-Oxoglutarate <=> 4-Methyl-2-oxopentanoate + L-Glutamate (R01090, EC 2.6.1.42). Catalysed by branched-chain amino acid aminotransferase: PQ455_00880.

This pathway is Biosynthesis of amino acids - Sphingomonas naphthae.
KEGG pathway snap01230
Class: Pathway map

[Modules complete in this genome]
- Valine/isoleucine biosynthesis, pyruvate => valine / 2-oxobutanoate => isoleucine (M00019)
- Serine biosynthesis, glycerate-3P => serine (M00020)
- Cysteine biosynthesis, serine => cysteine (M00021)
- Shikimate pathway, phosphoenolpyruvate + erythrose-4P => chorismate (M00022)
- Tryptophan biosynthesis, chorismate => tryptophan (M00023)
- Histidine biosynthesis, PRPP => histidine (M00026)
- Ornithine biosynthesis, glutamate => ornithine (M00028)
- Citrate cycle, first carbon oxidation, oxaloacetate => 2-oxoglutarate (M00010)
- Glycolysis, core module involving three-carbon compounds (M00002)
- PRPP biosynthesis, ribose-5P => PRPP (M00005)
- Pentose phosphate pathway, non-oxidative phase, fructose-6P => ribose-5P (M00007)
- Proline biosynthesis, glutamate => proline (M00015)
- Lysine biosynthesis, succinyl-DAP pathway, aspartate => lysine (M00016)
- Threonine biosynthesis, aspartate => homoserine => threonine (M00018)
- Isoleucine biosynthesis, threonine => 2-oxobutanoate => isoleucine (M00570)
- Leucine biosynthesis, 2-oxoisovalerate => 2-oxoisocaproate (M00432)
- Arginine biosynthesis, ornithine => arginine (M00844)
